D-Glutamine and D-glutamate metabolism in an organism or community that the file does not name
Subsystem of bin13_IDBA_re-assembly_contigs.fa_assembly.RAST.mdl (vicru93/Community-scale-metabolic-modelling-in-AD), a genome-scale metabolic model of an organism or community that the file does not name. It holds 3 reactions and 8 genes.
The model file names no subsystems; reactions are grouped by the subsystem or pathway that their identifiers have in BiGG, VMH, KEGG or MetaCyc, so a group may be only a fragment of its pathway.

- ATP + L-Alanine + UDP-MurNAc => ADP + Phosphate + H+ + UDP-N-acetylmuramoyl-L-alanine in the cytosol. UDP-N-acetylmuramate:L-alanine ligase (ADP-forming) (EC 6.3.2.8), encoded by bin13_IDBA_re-assembly_contigs.fa_assembly.RAST.CDS.606_mRNA and bin13_IDBA_re-assembly_contigs.fa_assembly.RAST.CDS.606.
- ATP + D-Glutamate + UDP-N-acetylmuramoyl-L-alanine => ADP + Phosphate + H+ + UDP-N-acetylmuramoyl-L-alanyl-D-glutamate in the cytosol. UDP-N-acetylmuramoyl-L-alanine:D-glutamate ligase(ADP-forming) (EC 6.3.2.9), encoded by bin13_IDBA_re-assembly_contigs.fa_assembly.RAST.CDS.603 and bin13_IDBA_re-assembly_contigs.fa_assembly.RAST.CDS.603_mRNA.
- L-Glutamate <=> D-Glutamate in the cytosol. glutamate racemase (EC 5.1.1.3), encoded by bin13_IDBA_re-assembly_contigs.fa_assembly.RAST.CDS.470_mRNA and bin13_IDBA_re-assembly_contigs.fa_assembly.RAST.CDS.577 and bin13_IDBA_re-assembly_contigs.fa_assembly.RAST.CDS.470 and bin13_IDBA_re-assembly_contigs.fa_assembly.RAST.CDS.577_mRNA.